One subsystem of 1010840.4 (emmamglass/PATHGENN), a genome-scale metabolic model of Streptococcus pyogenes MGAS1882: 13 reactions and 16 genes.
The model file names no subsystems; reactions are grouped by the subsystem or pathway that their identifiers have in BiGG, VMH, KEGG or MetaCyc, so a group may be only a fragment of its pathway.
Gene identifiers with a prefix, such as sph:MGAS10270_Spy0141, appear to be sequence matches in KEGG and can belong to other species.

reaction | equation | compartment | EC | gene rule | PMID
Nadase | H2O + NAD -> H+ + Nicotinamide + ADPribose | cytosol | 3.2.2.5, 3.2.2.6 | sph:MGAS10270_Spy0141 | -
N-Ribosylnicotinamide:orthophosphate ribosyltransferase | Phosphate + N-Ribosylnicotinamide <-> Nicotinamide + H+ + Ribose 1-phosphate | cytosol | 2.4.2.1 | spy:SPy_0894 or spy:SPy_0892 | -
Nicotinamidase | H2O + Nicotinamide <-> NH3 + Niacin | cytosol | 3.5.1.19, 3.5.1.4 | ast:Asulf_01056 | -
Nicotinate Phosphoribosyltransferase | PPi + Nicotinate ribonucleotide <-> Niacin + PRPP | cytosol | 2.4.2.11 | aaxa:NCTC10138_01451 or stg:MGAS15252_1254 | -
Nicotinate D-ribonucleoside:orthophosphate ribosyltransferase | Nicotinate D-ribonucleoside + Phosphate <-> H+ + Niacin + Ribose 1-phosphate | cytosol | 2.4.2.1 | spy:SPy_0894 or spy:SPy_0892 | -
Rxnbwi-19.X | ATP + NAD <-> NADP + ADP + H+ | cytosol | 2.7.1.23 | stg:MGAS15252_0849 | -
Nicotinamide ribonucleotide phosphohydrolase | Nicotinamide ribonucleotide + H2O <-> N-Ribosylnicotinamide + Phosphate | cytosol | 3.1.3.5 | paee:R70331_06225 or bih:BIP78_1623 or stg:MGAS15252_0703 | -
ATP:N-ribosylnicotinamide 5'-phosphotransferase | ATP + N-Ribosylnicotinamide <-> ADP + H+ + Nicotinamide ribonucleotide | cytosol | 2.7.1.22 | smf:Smon_0517 | -
Atp:Nicotinamide-Nucleotide Adenylyltransferase, Nucleus | ATP + Nicotinamide ribonucleotide <-> NAD + PPi | cytosol | 2.7.7.1, 2.7.7.18 | sph:MGAS10270_Spy0260 or mul:MUL_3692 or lbw:C3V36_10360 or smf:Smon_0517 | -
Nicotinamide-D-ribonucleotide amidohydrolase | H2O + Nicotinamide ribonucleotide <-> NH3 + Nicotinate ribonucleotide | cytosol | 3.5.1.42 | sph:MGAS10270_Spy1868 | -
Nicotinate D-ribonucleotide phosphohydrolase | Nicotinate ribonucleotide + H2O -> Nicotinate D-ribonucleoside + Phosphate | cytosol | 3.1.3.5 | paee:R70331_06225 or bih:BIP78_1623 or stg:MGAS15252_0703 | -
Atp:Nicotinamide-Nucleotide Adenylyltransferase, Nucleus | ATP + Nicotinate ribonucleotide -> Deamido-NAD + PPi | cytosol | 2.7.7.1, 2.7.7.18 | sph:MGAS10270_Spy0260 or mul:MUL_3692 or lbw:C3V36_10360 or smf:Smon_0517 | -
Nad(+) Synthetase | ATP + NH3 + Deamido-NAD -> NAD + PPi + AMP + 2 H+ | cytosol | 6.3.1.5, 6.3.5.1 | spym:M1GAS476_1435 | -

Subsystem: Nicotinate and nicotinamide metabolism